SRR9220072.asm1 (Gibbons-Lab/2021_microbiome_course_data): Amino acids and related molecules
Organism: an organism or community that the file does not name
19 reactions and 11 genes.
The model file names no subsystems; reactions are grouped by the subsystem or pathway that their identifiers have in BiGG, VMH, KEGG or MetaCyc, so a group may be only a fragment of its pathway.

1. Acetylornithine deacetylase (ACODA_1), EC 3.5.1.14, 3.5.1.16
   N2-Acetyl-L-ornithine + H2O -> Acetate + L Ornithine  (cytosol)
   Genes: k141_20_274

2. N6 acetyl LL 2 6 diaminoheptanedioate amidohydrolase (ADPDA)
   N6 Acetyl LL 2 6 diaminopimelate + H2O <-> LL-2,6-Diaminoheptanedioate + Acetate  (cytosol)

3. Ornithine carbamoyltransferase (OCBT_1), EC 2.1.3.3
   Carbamoyl phosphate + L Ornithine <-> L-Citrulline + H+ + Phosphate  (cytosol)
   Genes: k141_19_514

4. Ornithine transacetylase (ORNTAC_1), EC 2.3.1.35
   N2-Acetyl-L-ornithine + L-Glutamate <-> N-Acetyl-L-glutamate + L Ornithine  (cytosol)
   Genes: k141_19_517

5. Tetrahydrodipicolinate acetyltransferase (APATi), EC 2.3.1.-, 2.3.1.89
   Acetyl-CoA + H2O + 2,3,4,5-Tetrahydrodipicolinate <-> N Acetyl L 2 amino 6 oxopimelate + CoA  (cytosol)

6. Acetyl L L diaminopimelate aminotransferase (APTA1i)
   N Acetyl L 2 amino 6 oxopimelate + L-Glutamate -> N6 Acetyl LL 2 6 diaminopimelate + 2-Oxoglutarate  (cytosol)
   Genes: k141_12_13

7. Dihydroxy acid dehydratase  2 3 dihydroxy 3 methylpentanoate (DHAD3)
   (R)-2,3-Dihydroxy-3-methylpentanoate -> R 2 Oxo 3 methylpentanoate + H2O  (cytosol)
   Genes: k141_19_83

8. Isoleucine dehydrogenase (ILEDHr), EC 1.4.1.20, 1.4.1.9
   H2O + L-Isoleucine + NAD+ <-> R 2 Oxo 3 methylpentanoate + H+ + NADH + Ammonium  (cytosol)

9. 3 hydroxyisobutyryl CoA hydrolase (HIBHr), EC 3.1.2.4
   H2O + S 3 Hydroxyisobutyryl CoA C25H38N7O18P3S -> 3-Hydroxy-2-methylpropanoate + CoA + 2 H+  (cytosol)

10. Imidazole glycerol 3 phosphate synthase (IG3PS_1), EC 2.4.2.-, 4.1.3.-
   L-Glutamine + 5-[(5-phospho-1-deoxyribulos-1-ylamino)methylideneamino]-1-(5-phosphoribosyl)imidazole-4-carboxamide -> 5-Amino-1-(5-Phospho-D-ribosyl)imidazole-4-carboxamide + D-erythro-1-(Imidazol-4-yl)glycerol 3-phosphate + L-Glutamate + H+  (cytosol)
   Genes: k141_19_464 or (k141_11_156 and k141_19_464)

11. Imidazoleglycerol phosphate dehydratase (IGPDH_1), EC 4.2.1.19
   D-erythro-1-(Imidazol-4-yl)glycerol 3-phosphate -> H2O + 3-(Imidazol-4-yl)-2-oxopropyl phosphate  (cytosol)
   Genes: k141_11_158

12. L methionine R oxide reductase  trdrd (METSR_R1)
   L methionine R oxide + Reduced thioredoxin -> H2O + L-Methionine + Oxidized thioredoxin  (cytosol)

13. L methionine S oxide reductase  trdrd (METSR_S1), EC 1.8.4.13, 1.8.4.14
   L Methionine S oxide + Reduced thioredoxin -> H2O + L-Methionine + Oxidized thioredoxin  (cytosol)

14. Methylmalonate semialdehyde dehydrogenase  acylating (MMSDHir)
   CoA + S Methylmalonate semialdehyde + NAD+ -> CO2 + NADH + Propanoyl-CoA  (cytosol)

15. Phosphoribosyl AMP cyclohydrolase (PRAMPC_1), EC 3.5.4.19
   H2O + 1-(5-Phosphoribosyl)-AMP -> 1-(5-Phosphoribosyl)-5-[(5-phosphoribosylamino)methylideneamino]imidazole-4-carboxamide  (cytosol)
   Genes: k141_19_463

16. Sulfinoalanine decarboxylase (SALADC2), EC 4.1.1.15, 4.1.1.29
   L-Cysteate + H+ -> CO2 + Taurine  (cytosol)

17. O succinylhomoserine lyase  methanethiol (SHSL3), EC 4.2.99.9
   Methanethiol + O-Succinyl-L-homoserine -> H+ + L-Methionine + Succinate  (cytosol)
   Genes: k141_20_481

18. Tryptophanase  L cysteine (TRPAS1), EC 4.4.1.1, 4.4.1.28, 4.4.1.8
   L-Cysteine + H2O -> Hydrogen sulfide + Ammonium + Pyruvate  (cytosol)
   Genes: k141_19_17

19. 2 keto 4 methylthiobutyrate transamination (UNK5)
   2-keto-4-methylthiobutyrate + L-Aspartate -> L-Methionine + Oxaloacetate  (cytosol)
   Genes: k141_12_13

Genes: k141_20_274, k141_12_13, k141_19_83, k141_19_464, k141_11_156, k141_11_158, k141_19_514, k141_19_517, k141_19_463, k141_20_481, k141_19_17